One subsystem of JX_bin_16_pep (JianfengLiu1/Biohydrogen_GEMs_iMeta), a genome-scale metabolic model of an organism or community that the file does not name: 18 reactions and 13 genes.
The model file names no subsystems; reactions are grouped by the subsystem or pathway that their identifiers have in BiGG, VMH, KEGG or MetaCyc, so a group may be only a fragment of its pathway.

1. 2-aceto-2-hydroxybutanoate synthase, EC 2.2.1.6
   2-Oxobutanoate + H+ + Pyruvate => (S)-2-Aceto-2-hydroxybutanoate + CO2  (cytosol)
   Genes: JX_bin_16_GM000076 or JX_bin_16_GM000115 or (JX_bin_16_GM000076 and JX_bin_16_GM000115)

2. Ketol-acid reductoisomerase (2-Acetolactate), EC 1.1.1.86
   (S)-2-Aceto-2-hydroxybutanoate + H+ + NADPH <=> (R)-2,3-Dihydroxy-3-methylpentanoate + NADP+  (cytosol)
   Genes: JX_bin_16_GM000952

3. Dihydroxy-acid dehydratase (2,3-dihydroxy-3-methylpentanoate), EC 4.2.1.9
   (R)-2,3-Dihydroxy-3-methylpentanoate => (S)-3-Methyl-2-oxopentanoate + H2O  (cytosol)

4. Isoleucine transaminase, EC 2.6.1.42
   2-Oxoglutarate + L-Isoleucine <=> (S)-3-Methyl-2-oxopentanoate + L-Glutamate  (cytosol)
   Genes: JX_bin_16_GM000480

5. Leucine transaminase, EC 2.6.1.42, 2.6.1.6, 2.6.1.67
   2-Oxoglutarate + L-Leucine <=> 4-Methyl-2-oxopentanoate + L-Glutamate  (cytosol)
   Genes: JX_bin_16_GM000480

6. Valine transaminase, EC 2.6.1.42, 2.6.1.6
   2-Oxoglutarate + L-Valine <=> 3-Methyl-2-oxobutanoate + L-Glutamate  (cytosol)
   Genes: JX_bin_16_GM000480

7. 2-isopropylmalate synthase, EC 2.3.3.13
   3-Methyl-2-oxobutanoate + Acetyl-CoA + H2O => 3-Carboxy-3-hydroxy-4-methylpentanoate + CoA + H+  (cytosol)
   Genes: JX_bin_16_GM000947 or JX_bin_16_GM000951

8. 2-isopropylmalate hydratase, EC 4.2.1.33
   2-Isopropylmaleate + H2O <=> 3-Carboxy-3-hydroxy-4-methylpentanoate  (cytosol)
   Genes: JX_bin_16_GM001525 or (JX_bin_16_GM000949 and JX_bin_16_GM000950) or (JX_bin_16_GM001524 and JX_bin_16_GM001525)

9. Acetolactate synthase, EC 2.2.1.6
   H+ + 2 Pyruvate => (S)-2-Acetolactate + CO2  (cytosol)
   Genes: JX_bin_16_GM000076 or JX_bin_16_GM000115 or (JX_bin_16_GM000076 and JX_bin_16_GM000115)

10. Ketol-acid reductoisomerase (2,3-dihydroxy-3-methylbutanoate), EC 1.1.1.383, 1.1.1.86
   (R)-2,3-Dihydroxy-3-methylbutanoate + NADP+ <=> (S)-2-Acetolactate + H+ + NADPH  (cytosol)
   Genes: JX_bin_16_GM000952

11. Acyl CoA dehydrogenase  isobutyryl CoA, EC 1.3.99.2
   2 Isobutyryl-CoA + O2 => 2 2-Methylprop-2-enoyl-CoA + 2 H2O  (cytosol)
   Genes: JX_bin_16_GM000617

12. Dihydroxy-acid dehydratase (2,3-dihydroxy-3-methylbutanoate), EC 4.2.1.9
   (R)-2,3-Dihydroxy-3-methylbutanoate => 3-Methyl-2-oxobutanoate + H2O  (cytosol)

13. 3-isopropylmalate dehydrogenase, EC 1.1.1.85
   3-Carboxy-2-hydroxy-4-methylpentanoate + NAD+ => 3-Carboxy-4-methyl-2-oxopentanoate + H+ + NADH  (cytosol)
   Genes: JX_bin_16_GM000948

14. 2-Oxo-4-methyl-3-carboxypentanoate decarboxylation, EC 1.1.1.85
   3-Carboxy-4-methyl-2-oxopentanoate + H+ => 4-Methyl-2-oxopentanoate + CO2  (cytosol)
   Genes: none (spontaneous)

15. 3-isopropylmalate dehydratase, EC 4.2.1.33
   3-Carboxy-2-hydroxy-4-methylpentanoate <=> 2-Isopropylmaleate + H2O  (cytosol)
   Genes: JX_bin_16_GM001525 or (JX_bin_16_GM000949 and JX_bin_16_GM000950) or (JX_bin_16_GM001524 and JX_bin_16_GM001525)

16. Isovaleryl CoA synthetase
   3-Methylbutanoic acid + ATP + CoA => AMP + Isovaleryl-CoA + Diphosphate  (cytosol)

17. MB2CFO
   FAD + 2-methylbutanoyl-CoA => Trans-2-Methylbut-2-enoyl-CoA + FADH2 + 4 H+  (cytosol)
   Genes: JX_bin_16_GM000617 or JX_bin_16_GM001226

18. Isoleucine biosynthesi step i
   2-Oxobutanoate + Hydroxy ethyl Thiamin diphosphate => (S)-2-Aceto-2-hydroxybutanoate + Thiamine diphosphate  (cytosol)

Subsystem: Valine, leucine, and isoleucine metabolism